Pathway: Flagellar assembly - Clostridium botulinum A2
KEGG pathway cby02040
Organism: Clostridium botulinum A2 (Prokaryotes > Bacteria > Clostridia > Clostridium)
Projected from a reference pathway through KEGG orthologs, so not all of it need apply to this organism.
Class: Cellular Processes > Cell motility

## Genes
fliE (CLM_3029): flagellar hook-basal body complex protein FliE [K02408]
fliF (CLM_3028): flagellar M-ring protein fliF [K02409]
fliG (CLM_3027): flagellar motor switch protein FliG [K02410]
fliH (CLM_3026): flagellar assembly protein FliH [K02411]
fliI (CLM_3025): flagellar protein export ATPase FliI [K02412; EC 7.4.2.8]
fliJ (CLM_3024): flagellar export protein FliJ [K02413]
fliK (CLM_3023): flagellar hook-length control protein [K02414]
fliL (CLM_3016): flagellar basal body-associated protein FliL [K02415]
fliM (CLM_3110): flagellar motor switch protein FliM [K02416]
fliN (CLM_3109): flagellar motor switch protein FliN [K02417]
CLM_3015: flagellar biosynthesis domain protein [K02418]
fliP (CLM_3014): flagellar biosynthetic protein FliP [K02419]
fliQ (CLM_3013): flagellar biosynthesis protein FliQ [K02420]
flhA (CLM_3011): flagellar biosynthesis protein FlhA [K02400]
CLM_3012: flagellar biosynthetic protein FliR/FlhB [K13820]
flgB (CLM_3031): flagellar basal-body rod protein FlgB [K02387]
flgC (CLM_3030): flagellar basal-body rod protein FlgC [K02388]
flgD (CLM_3022): flagellar hook capping protein [K02389]
CLM_3020: flagellar hook protein FlgE [K02390]
CLM_3004: flagellar basal body rod protein [K02391]
CLM_3003: flagellar basal body rod protein [K02392]
flgK (CLM_3106): flagellar hook-associated protein FlgK [K02396]
flgL (CLM_3105): flagellar hook-associated protein 3 [K02397]
CLM_3032: flagellin [K02406]
fliC (CLM_3060): flagellin [K02406]
CLM_3096: flagellin [K02406]
CLM_3097: flagellin [K02406]
fliD (CLM_3099): Flagellar hook-associated protein 2 [K02407]
fliS (CLM_3100): flagellar protein FliS [K02422]
motA (CLM_3018): chemotaxis MotA protein [K02556]
motA (CLM_2432): chemotaxis protein MotA [K02556]
motB (CLM_3017): chemotaxis motB protein [K02557]
motB (CLM_2431): chemotaxis MotB protein [K02557]
CLM_3108: regulator of flagellin synthesis FlgM [K02398]
rpoD (CLM_3332): RNA polymerase sigma factor RpoD [K03086]
rpoN (CLM_0274): RNA polymerase sigma-54 factor [K03092]
fliA (CLM_3007): RNA polymerase sigma factor for flagellar operon FliA [K02405]

## Related pathways
Bacterial chemotaxis; Bacterial secretion system
